Degradation of aromatic compounds - Salmonella enterica subsp. enterica serovar 4,[5],12:i:- 08-1736
KEGG pathway seen01220
Organism: Salmonella enterica subsp. enterica serovar 4,[5],12:i:- 08-1736 (Prokaryotes > Bacteria > Enterobacteria > Salmonella)
Projected from a reference pathway through KEGG orthologs, so not all of it need apply to this organism.
Class: Pathway map

Homoprotocatechuate degradation, homoprotocatechuate => 2-oxohept-3-enedioate (module M00533, complete in this genome):
1. 3,4-Dihydroxyphenylacetate => 2-Hydroxy-5-carboxymethylmuconate semialdehyde. 3,4-Dihydroxyphenylacetate + Oxygen <=> 2-Hydroxy-5-carboxymethylmuconate semialdehyde (R03303, EC 1.13.11.15). Catalysed by 3,4-dihydroxyphenylacetate 2,3-dioxygenase: SE451236_11365.
2. 2-Hydroxy-5-carboxymethylmuconate semialdehyde => 5-Carboxymethyl-2-hydroxymuconate. 2-Hydroxy-5-carboxymethylmuconate semialdehyde + NAD+ + H2O <=> 5-Carboxymethyl-2-hydroxymuconate + NADH + H+ (R04418, EC 1.2.1.60). Catalysed by 5-carboxymethyl-2-hydroxymuconic-semialdehyde dehydrogenase: SE451236_11360.
3. 5-Carboxymethyl-2-hydroxymuconate <=> 5-Carboxy-2-oxohept-3-enedioate (R04379, EC 5.3.3.10). Catalysed by 5-carboxymethyl-2-hydroxymuconate isomerase: SE451236_11370.
4. 5-Carboxy-2-oxohept-3-enedioate => 2-Hydroxyhepta-2,4-dienedioate. 5-Carboxy-2-oxohept-3-enedioate <=> 2-Hydroxyhepta-2,4-dienedioate + CO2 (R04380, EC 4.1.1.68). Catalysed by 5-oxopent-3-ene-1,2,5-tricarboxylate decarboxylase / 2-hydroxyhepta-2,4-diene-1,7-dioate isomerase: SE451236_11355.
5. 2-Hydroxyhepta-2,4-dienedioate => 2-Oxohept-3-enedioate. 2-Oxohept-3-enedioate <=> 2-Hydroxyhepta-2,4-dienedioate (R04134, EC 5.3.3.-). Catalysed by 5-oxopent-3-ene-1,2,5-tricarboxylate decarboxylase / 2-hydroxyhepta-2,4-diene-1,7-dioate isomerase: SE451236_11355.

Further reactions:
Acetaldehyde => Acetyl-CoA. Acetaldehyde + CoA + NAD+ <=> Acetyl-CoA + NADH + H+ (R00228, EC 1.2.1.10). Catalysed by acetaldehyde dehydrogenase / alcohol dehydrogenase: SE451236_14685.
Phenol => 4-Hydroxybenzoate. 4-Hydroxybenzoate <=> Phenol + CO2 (R01238, EC 4.1.1.61). Catalysed by flavin prenyltransferase: SE451236_17980, SE451236_20700; vanillate/4-hydroxybenzoate decarboxylase subunit D: SE451236_20710.
4-Hydroxyphenylacetate => 3,4-Dihydroxyphenylacetate. 4-Hydroxyphenylacetate + Oxygen + NADH + H+ <=> 3,4-Dihydroxyphenylacetate + NAD+ + H2O (R02698, EC 1.14.14.9). Catalysed by 4-hydroxyphenylacetate 3-monooxygenase: SE451236_11345; flavin reductase (NADH): hpaC (SE451236_11340).
1-Hydroxymethylnaphthalene => 1-Naphthaldehyde. 1-Hydroxymethylnaphthalene + NAD+ <=> 1-Naphthaldehyde + NADH + H+ (R06917, EC 1.1.1.1). Catalysed by alcohol dehydrogenase: SE451236_00675; S-(hydroxymethyl)glutathione dehydrogenase / alcohol dehydrogenase: SE451236_14045; acetaldehyde dehydrogenase / alcohol dehydrogenase: SE451236_14685; alcohol dehydrogenase, propanol-preferring: adhP (SE451236_13740).
(2-Naphthyl)methanol => 2-Naphthaldehyde. (2-Naphthyl)methanol + NAD+ <=> 2-Naphthaldehyde + NADH + H+ (R06927, EC 1.1.1.1). Catalysed by alcohol dehydrogenase: SE451236_00675; S-(hydroxymethyl)glutathione dehydrogenase / alcohol dehydrogenase: SE451236_14045; acetaldehyde dehydrogenase / alcohol dehydrogenase: SE451236_14685; alcohol dehydrogenase, propanol-preferring: adhP.

Modules complete in this genome:
Homoprotocatechuate degradation, homoprotocatechuate => 2-oxohept-3-enedioate (M00533)
